SRR9274829.asm1 (Gibbons-Lab/2021_microbiome_course_data): Cholesterol degradation
Organism: an organism or community that the file does not name
29 reactions and 2 genes.
The model file names no subsystems; reactions are grouped by the subsystem or pathway that their identifiers have in BiGG, VMH, KEGG or MetaCyc, so a group may be only a fragment of its pathway.

1. MNXR19104 (CHOL1)
   Chsterol c + Nicotinamide adenine dinucleotide → Cholest-4-en-3-one + H+ + Nicotinamide adenine dinucleotide - reduced  (cytosol)
   Genes: k141_36_7

2. MNXR19061 (CYP1)
   Cholest-4-en-3-one + Nicotinamide adenine dinucleotide - reduced + O2 → H+ + H2O + 26-Hydroxycholest-4-en-3-one + Nicotinamide adenine dinucleotide  (cytosol)

3. CYP2
   26-Hydroxycholest-4-en-3-one + Nicotinamide adenine dinucleotide → H+ + Nicotinamide adenine dinucleotide - reduced + 26-Oxocholest-4-en-3-one  (cytosol)

4. CYP3
   H+ + Nicotinamide adenine dinucleotide - reduced + O2 + 26-Oxocholest-4-en-3-one → 26-Carboxycholest-4-en-3-one + H2O + Nicotinamide adenine dinucleotide  (cytosol)

5. MNXR86378 (FADD17)
   ATP + 26-Carboxycholest-4-en-3-one + Coenzyme A + 3 H+ → ADP + CoA-cholest-4-en-3-one C8 side chain + Phosphate  (cytosol)

6. MNXR87732 (FADE281)
   CoA-cholest-4-en-3-one C8 side chain + Flavin adenine dinucleotide oxidized → CoA-24-ene-cholest-4-en-3-one C8 side chain + Flavin adenine dinucleotide reduced  (cytosol)

7. ECHA191
   CoA-24-ene-cholest-4-en-3-one C8 side chain + H2O ⇌ CoA-24-hydroxy-cholest-4-en-3-one C8 side chain  (cytosol)

8. FADB2
   CoA-24-hydroxy-cholest-4-en-3-one C8 side chain + Nicotinamide adenine dinucleotide → H+ + Nicotinamide adenine dinucleotide - reduced + CoA-24-one-cholest-4-en-3-one C8 side chain  (cytosol)

9. MNXR76950 (FADE51)
   Coenzyme A + CoA-24-one-cholest-4-en-3-one C8 side chain → CoA-cholest-4-en-3-one C5 side chain + Propanoyl-CoA  (cytosol)

10. MNXR87732 (CHOLCOA)
   CoA-cholest-4-en-3-one C5 side chain + Flavin adenine dinucleotide oxidized → CoA-22-ene-cholest-4-en-3-one C5 side chain + Flavin adenine dinucleotide reduced  (cytosol)

11. ECHA192
   CoA-22-ene-cholest-4-en-3-one C5 side chain + H2O ⇌ CoA-22-hydroxy-cholest-4-en-3-one C5 side chain  (cytosol)

12. FADB3
   CoA-22-hydroxy-cholest-4-en-3-one C5 side chain + Nicotinamide adenine dinucleotide → H+ + Nicotinamide adenine dinucleotide - reduced + CoA-22-one-cholest-4-en-3-one C5 side chain  (cytosol)

13. MNXR22325 (FADE52)
   Coenzyme A + CoA-22-one-cholest-4-en-3-one C5 side chain → Acetyl-CoA + CoA-cholest-4-en-3-one C3 side chain  (cytosol)

14. MNXR87738 (FADE282)
   CoA-cholest-4-en-3-one C3 side chain + Flavin adenine dinucleotide oxidized + H+ → CoA-20-ene-cholest-4-en-3-one C5 side chain + Flavin adenine dinucleotide reduced  (cytosol)

15. ECHA193
   CoA-20-ene-cholest-4-en-3-one C5 side chain + H2O ⇌ CoA-20-hydroxy-cholest-4-en-3-one C5 side chain  (cytosol)

16. MNXR76960 (PRCOA1)
   CoA-20-hydroxy-cholest-4-en-3-one C5 side chain → Androst-4-ene-3,17-dione + 4 H+ + Propanoyl-CoA  (cytosol)

17. MNXR85993 (KSTD)
   Androst-4-ene-3,17-dione + Nicotinamide adenine dinucleotide → Androsta-1,4-diene-3,17-dione + H+ + Nicotinamide adenine dinucleotide - reduced  (cytosol)

18. R09860 (KSH)
   Androsta-1,4-diene-3,17-dione + H+ + Nicotinamide adenine dinucleotide - reduced + O2 → 9alpha-Hydroxyandrosta-1,4-diene-3,17-dione + H2O + Nicotinamide adenine dinucleotide  (cytosol)

19. MNXR19078 (3HSA)
   9alpha-Hydroxyandrosta-1,4-diene-3,17-dione → Secophenol  (cytosol)

20. MNXR75761 (HSA)
   Secophenol + Reduced FMN + O2 → 3,4-Dihydroxy-9,10-secoandrosta-1,3,5(10)-triene-9,17-dione + FMN C17H19N4O9P + H2O  (cytosol)

21. R04597 (HSAC)
   3,4-Dihydroxy-9,10-secoandrosta-1,3,5(10)-triene-9,17-dione + O2 → 9,10-disecoandrosta-1(10),2-dien-4-oate  (cytosol)

22. MNXR76953 (HDAD)
   9,10-disecoandrosta-1(10),2-dien-4-oate + H2O → (2Z,4Z)-2-Hydroxyhexa-2,4-dienoic acid + 3-[(3aS,4S,7aS)-7a-Methyl-1,5-dioxo-octahydro-1H-inden-4-yl]propanoic acid  (cytosol)

23. R09960 (HSAE)
   H2O + (2Z,4Z)-2-Hydroxyhexa-2,4-dienoic acid → 4-Hydroxy-2-oxohexanoic acid + H+  (cytosol)

24. MNXR22341 (FADD3)
   ATP + Coenzyme A + 3 H+ + 3-[(3aS,4S,7aS)-7a-Methyl-1,5-dioxo-octahydro-1H-inden-4-yl]propanoic acid → AMP + 3-[(3aS,4S,7aS)-7a-Methyl-1,5-dioxo-octahydro-1H-inden-4-yl]propanoyl-CoA; + Diphosphate  (cytosol)
   Genes: k141_40_66

25. HIPB
   H+ + 3-[(3aS,4S,7aS)-7a-Methyl-1,5-dioxo-octahydro-1H-inden-4-yl]propanoyl-CoA; + Nicotinamide adenine dinucleotide - reduced → 5-hydroxy-3-[(3aS,4S,5R,7aS)-7a-methyl-1,5-dioxo-octahydro-1H-inden-4-yl]propanoyl-CoA + Nicotinamide adenine dinucleotide  (cytosol)

26. MNXR87739 (FADE30)
   5-hydroxy-3-[(3aS,4S,5R,7aS)-7a-methyl-1,5-dioxo-octahydro-1H-inden-4-yl]propanoyl-CoA + Flavin adenine dinucleotide oxidized → Flavin adenine dinucleotide reduced + (2E)-3-[(3aS,4S,5R,7aS)-5-hydroxy-7a-methyl-1-oxo-octahydro-1H-inden-4-yl]prop-2-enoyl-CoA  (cytosol)

27. MNXR84970 (ECHA20)
   H2O + (2E)-3-[(3aS,4S,5R,7aS)-5-hydroxy-7a-methyl-1-oxo-octahydro-1H-inden-4-yl]prop-2-enoyl-CoA → 3-[(3aS,4S,5R,7aS)-5-hydroxy-7a-methyl-1-oxo-octahydro-1H-inden-4-yl]-3-hydroxypropanoyl-CoA  (cytosol)

28. MNXR22345 (CHCD)
   3-[(3aS,4S,5R,7aS)-5-hydroxy-7a-methyl-1-oxo-octahydro-1H-inden-4-yl]-3-hydroxypropanoyl-CoA + Nicotinamide adenine dinucleotide → H+ + 3-[(3aS,4S,5R,7aS)-5-hydroxy-7a-methyl-1-oxo-octahydro-1H-inden-4-yl]-3-oxopropanoyl-CoA + Nicotinamide adenine dinucleotide - reduced  (cytosol)

29. HIAA
   H2O + 3-[(3aS,4S,5R,7aS)-5-hydroxy-7a-methyl-1-oxo-octahydro-1H-inden-4-yl]-3-oxopropanoyl-CoA → Acetyl-CoA + 3-[(3aS,4S,5R,7aS)-5-hydroxy-7a-methyl-1-oxo-octahydro-1H-indene-4-carboxylate  (cytosol)